One subsystem of Path2Models BMID000000141143, a genome-scale metabolic model of Salmonella typhimurium (strain LT2 / SGSC1412 / ATCC 700720): 2 reactions and 2 genes.
The model assigns no subsystems; reactions are grouped by the KEGG pathway of their KEGG reaction, so a group may be only a fragment of its pathway. Arrows are two-way because the pipeline did not curate directions.

reaction | equation | compartment | EC | gene rule | PMID
trans-2-Methyl-5-isopropylhexa-2,5-dienoyl-CoA hydro-lyase | 3-Hydroxy-2,6-dimethyl-5-methylene-heptanoyl-CoA <=> trans-2-Methyl-5-isopropylhexa-2,5-dienoyl-CoA + H2O | intracellular | 4.2.1.17 | yfcX [STM2388] or fadB [STM3983] | -
cis-2-Methyl-5-isopropylhexa-2,5-dienoyl-CoA hydro-lyase | 3-Hydroxy-2,6-dimethyl-5-methylene-heptanoyl-CoA <=> cis-2-Methyl-5-isopropylhexa-2,5-dienoyl-CoA + H2O | intracellular | 4.2.1.17 | yfcX [STM2388] or fadB [STM3983] | -

Subsystem: Limonene and pinene degradation